One subsystem of iBsu1103 (SophiaSantos/DesignOptimizationMicrobialCommunities), a genome-scale metabolic model of an organism or community that the file does not name: 15 reactions.
The model file names no subsystems; reactions are grouped by the subsystem or pathway that their identifiers have in BiGG, VMH, KEGG or MetaCyc, so a group may be only a fragment of its pathway.

reaction | equation | compartment | EC | gene rule | PMID
meso-Tartaric acid:NAD+ oxidoreductase | NAD+_C21H26N7O14P2 + meso-Tartaric acid <=> H+ + NADH_C21H27N7O14P2 + 2-Hydroxy-3-oxosuccinate_C4H2O6 | cytosol | 1.1.1.93 | - | -
tartrate dehydrogenase | NAD+_C21H26N7O14P2 + (R,R)-Tartaric acid <=> H+ + NADH_C21H27N7O14P2 + 2-Hydroxy-3-oxosuccinate_C4H2O6 | cytosol | 1.1.1.93 | - | -
glycolaldehyde:NAD+ oxidoreductase | H2O_H2O + NAD+_C21H26N7O14P2 + Glycolaldehyde <=> 2 H+ + NADH_C21H27N7O14P2 + Glycolate_C2H3O3 | cytosol | 1.2.1.21 | - | -
Glycolate:NAD+ oxidoreductase | NAD+_C21H26N7O14P2 + Glycolate_C2H3O3 <=> H+ + NADH_C21H27N7O14P2 + Glyoxylate_C2HO3 | cytosol | 1.1.1.26, 1.1.1.29, 1.1.99.14 | - | -
Glycolate:NADP+ oxidoreductase | NADP+_C21H26N7O17P3 + Glycolate_C2H3O3 <=> H+ + NADPH_C21H27N7O17P3 + Glyoxylate_C2HO3 | cytosol | 1.1.1.26, 1.1.1.79 | - | -
4-Hydroxy-2-oxoglutarate glyoxylate-lyase | 4-Hydroxy-2-oxoglutarate_C5H4O6 <=> Pyruvate_C3H3O3 + Glyoxylate_C2HO3 | cytosol | 4.1.3.16, 4.1.3.42 | - | -
(R)-Glycerate:NADP+ oxidoreductase | NADP+_C21H26N7O17P3 + D-Glycerate_C3H5O4 <=> H+ + NADPH_C21H27N7O17P3 + 2-Hydroxy-3-oxopropanoate_C3H3O4 | cytosol | 1.1.1.60 | - | -
(R)-Glycerate:NAD+ oxidoreductase | NAD+_C21H26N7O14P2 + D-Glycerate_C3H5O4 <=> H+ + NADH_C21H27N7O14P2 + 2-Hydroxy-3-oxopropanoate_C3H3O4 | cytosol | 1.1.1.60 | - | -
(S)-2-Hydroxy-acid:oxygen 2-oxidoreductase | Oxygen + Glycolate_C2H3O3 => H2O2_H2O2 + Glyoxylate_C2HO3 | cytosol | 1.1.3.15 | - | -
hydrogen-peroxide:hydrogen-peroxide oxidoreductase | 2 H2O2_H2O2 => 2 H2O_H2O + Oxygen | cytosol | 1.11.1.21, 1.11.1.6 | - | -
2-Phosphoglycolate phosphohydrolase | H2O_H2O + 2-Phosphoglycolate_C2H3O6P => H+ + Orthophosphate_HO4P + Glycolate_C2H3O3 | cytosol | 3.1.3.18 | - | -
10-Formyltetrahydrofolate amidohydrolase | H2O_H2O + 10-Formyltetrahydrofolate_C20H21N7O7 => H+ + Formate_CHO2 + Tetrahydrofolate_C19H21N7O6 | cytosol | 3.5.1.10 | - | -
Formate:NAD+ oxidoreductase | NAD+_C21H26N7O14P2 + Formate_CHO2 => NADH_C21H27N7O14P2 + CO2_CO2 | cytosol | 1.17.1.9, 1.2.1.2 | - | -
glycine synthase | NAD+_C21H26N7O14P2 + Tetrahydrofolate_C19H21N7O6 + Glycine => NH3_H4N + NADH_C21H27N7O14P2 + CO2_CO2 + 5,10-Methylenetetrahydrofolate_C20H21N7O6 | cytosol | 1.4.4.2, 1.8.1.4, 2.1.2.10 | - | -
Oxalate carboxy-lyase | H+ + Oxalate_C2O4 => Formate_CHO2 + CO2_CO2 | cytosol | 4.1.1.2 | - | -

Subsystem: Glyoxylate and dicarboxylate metabolism